One subsystem of AGORA2 Streptococcus pneumoniae 5652 06, a genome-scale metabolic model of Streptococcus pneumoniae 5652 06, version 2.01: 15 reactions and 19 genes.

- N-acetylneuraminate -> N-acetyl-D-mannosamine + Pyruvate in the cytosol. N-Acetylneuraminate lyase (EC 4.1.3.3), encoded by CN29_RS10570.
- N-acetyl-D-mannosamine + ATP -> N-acetyl-D-mannosamine 6-phosphate(2-) + ADP + H+ in the cytosol. N-Acetyl-D-Mannosamine Kinase (EC 2.7.1.60), encoded by CN29_RS10565 or CN29_RS13065.
- N-acetyl-D-mannosamine 6-phosphate(2-) <-> N-acetyl-D-glucosamine 6-phosphate(2-) in the cytosol. N-acetylmannosamine 6-phosphate epimerase (EC 5.1.3.9), encoded by CN29_RS10605.
- N-acetyl-D-glucosamine 6-phosphate(2-) + H2O -> Acetate + D-Glucosamine 6-phosphate in the cytosol. N-Acetylglucosamine-6-Phosphate Deacetylase (EC 3.5.1.25), encoded by CN29_RS12550.
- D-Glucosamine 6-phosphate + H2O -> D-Fructose 6-phosphate + Ammonium in the cytosol. Glucosamine-6-Phosphate Deaminase (EC 3.5.99.6), encoded by CN29_RS08510.
- D-Fructose 6-phosphate + L-glutamine -> D-Glucosamine 6-phosphate + L-glutamate in the cytosol. Glutamine-Fructose-6-Phosphate Transaminase (EC 2.6.1.16), encoded by 760871.3.277.peg.
- H2O + UDP-N-acetyl-alpha-D-glucosamine(2-) <-> N-acetyl-D-mannosamine + H+ + UDP in the cytosol. UDP-N-acetyl-D-glucosamine 2-epimerase (Hydrolysis) (EC 3.2.1.183, 5.1.3.14, 5.1.3.7), encoded by CN29_RS04890.
- N,N-diacetylchitobiose + H2O <-> 2 N-acetyl-D-glucosamine in the cytosol. Hexosaminidase (EC 3.2.1.52), encoded by CN29_RS03540.
- N-acetylneuraminate + CTP -> CMP-N-acetyl-beta-neuraminate(2-) + Diphosphate in the cytosol. CMP Sialic Acid Synthase (EC 2.7.7.43), encoded by CN29_RS06825.
- N-Acetyl-D-glucosamine 1-phosphate + H+ + UTP -> Diphosphate + UDP-N-acetyl-alpha-D-glucosamine(2-) in the cytosol. UDP-N-Acetylglucosamine Diphosphorylase (EC 2.7.7.23), encoded by 760871.3.1158_5_4.peg.
- UDP-N-acetyl-alpha-D-glucosamine(2-) <-> UDP-N-acetyl-D-mannosamine in the cytosol. UDP-N-acetylglucosamine 2-epimerase (EC 5.1.3.14), encoded by CN29_RS04890.
- UDP-N-acetyl-D-mannosamine + Undecaprenyl diphospho N-acetyl-glucosamine <-> N-Acetyl-beta-D-mannosaminyl-1,4-N-acetyl-D- glucosaminyldiphosphoundecaprenol + H+ + UDP in the cytosol. beta-1,4-N-acetylmannosaminyltransferase (EC 2.4.1.187), encoded by CN29_RS04865.
- UDP-N-acetyl-alpha-D-glucosamine(2-) <-> UDP-N-acetyl-D-galactosamine(2-) in the cytosol. UDP-N-Acetylglucosamine 4-Epimerase (EC 5.1.3.7), encoded by CN29_RS11190 or CN29_RS10225 or CN29_RS11355.
- Phosphoenolpyruvate + UDP-N-acetyl-alpha-D-glucosamine(2-) <-> phosphate + UDP-N-acetyl-3-O-(1-carboxyvinyl)-D-glucosamine in the cytosol. UDP-N-acetylglucosamine 1-carboxyvinyltransferase (EC 2.5.1.7), encoded by CN29_RS12045 or CN29_RS07270.
- UDP-D-galactose(2-) -> UDP-D-galacto-1,4-furanose in the cytosol. UDPgalactopyranose mutase (EC 5.4.99.9), encoded by CN29_RS13850 or CN29_RS13855.

Subsystem: Aminosugar metabolism